Nucleotides in Anaerotignum propionicum DSM 1682 X2
Subsystem of EMBL GEMs Anaerotignum propionicum DSM 1682 X2, a genome-scale metabolic model of Anaerotignum propionicum DSM 1682 X2. It holds 3 reactions and 1 gene.
The model file names no subsystems; reactions are grouped by the subsystem or pathway that their identifiers have in BiGG, VMH, KEGG or MetaCyc, so a group may be only a fragment of its pathway.

1. Adenylate kinase (d form)
   DAMP + DATP <=> 2 DADP  (cytosol)
   Genes: WP_066047627.1

2. Adenylate kinase
   CMP + CTP <=> 2 CDP  (cytosol)
   Genes: WP_066047627.1

3. Adenylate kinase
   CTP + DCMP <=> CDP + DCDP  (cytosol)
   Genes: WP_066047627.1